Lipopolysaccharide biosynthesis in Bacillus cereus BAG4O 1
Subsystem of AGORA2 Bacillus cereus BAG4O 1, a genome-scale metabolic model of Bacillus cereus BAG4O 1, version 2.01. It holds 3 reactions and 6 genes.

1. D-glycero-D-manno-heptose 1,7-bisphosphate phosphatase (GMHEPPA), EC 3.1.3.82, 3.1.3.83
   D-Glycero-D-manno-heptose 1,7-bisphosphate + H2O => D-Glycero-D-manno-heptose 1-phosphate + phosphate  (cytosol)
   Genes: IE7_RS09945

2. 3-deoxy-manno-octulosonate cytidylyltransferase (KDOCT2), EC 2.7.7.38
   CTP + 3-Deoxy-D-manno-2-octulosonate => CMP-3-deoxy-D-manno-octulosonate + Diphosphate  (cytosol)
   Genes: WP_000813591.1 or IE7_RS18605

3. dTDP-4-dehydrorhamnose reductase, reversible (TDPDRRr), EC 1.1.1.133
   dTDP-4-dehydro-6-deoxy-L-mannose(2-) + H+ + NADPH <=> dTDP-L-rhamnose + NADP+  (cytosol)
   Genes: (IE7_RS27595 or IE7_RS25680 or IE7_RS05575) or (IE7_RS27595 or IE7_RS05575 or IE7_RS25680)